Cardiolipin Biosynthesis CL(18:2(9Z,12Z)/18:2(9Z,12Z)/18:4(6Z,9Z,12Z,15Z)/20:5(5Z,8Z,11Z,14Z,17Z)) (SMP0217701)

Organism: Homo sapiens
Category: Metabolite Pathway / Metabolic

Summary
Cardiolipin (CL) is an important component of the inner mitochondrial membrane where it constitutes about 20% of the total lipid composition. It is essential for the optimal function of numerous enzymes that are involved in mitochondrial energy metabolism (Wikipedia). Cardiolipin biosynthesis occurs mainly in the mitochondria, but there also exists an alternative synthesis route for CDP-diacylglycerol that takes place in the endoplasmic reticulum. This second route may supplement this pathway. All membrane-localized enzymes are coloured dark green in the image. First, dihydroxyacetone phosphate (or glycerone phosphate) from glycolysis is used by the cytosolic enzyme glycerol-3-phosphate dehydrogenase [NAD(+)] to synthesize sn-glycerol 3-phosphate. Second, the mitochondrial outer membrane enzyme glycerol-3-phosphate acyltransferase esterifies an acyl-group to the sn-1 position of sn-glycerol 3-phosphate to form 1-acyl-sn-glycerol 3-phosphate (lysophosphatidic acid or LPA). Third, the enzyme 1-acyl-sn-glycerol-3-phosphate acyltransferase converts LPA into phosphatidic acid (PA or 1,2-diacyl-sn-glycerol 3-phosphate) by esterifying an acyl-group to the sn-2 position of the glycerol backbone. PA is then transferred to the inner mitochondrial membrane to continue cardiolipin synthesis. Fourth, magnesium-dependent phosphatidate cytidylyltransferase catalyzes the conversion of PA into CDP-diacylglycerol. Fifth, CDP-diacylglycerol--glycerol-3-phosphate 3-phosphatidyltransferase synthesizes phosphatidylglycerophosphate (PGP). Sixth, phosphatidylglycerophosphatase and protein-tyrosine phosphatase dephosphorylates PGP to form phosphatidylglycerol (PG). Last, cardiolipin synthase catalyzes the synthesis of cardiolipin by transferring a phosphatidyl group from a second CDP-diacylglycerol to PG. It requires a divalent metal cation cofactor.

References
PMID 16678169, PMID 21173190, PMID 22409430, PMID 18238778, PMID 16460752, PMID 24549054, PMID 7772607, PMID 14702039, PMID 17974005